KBase model GCF_001275345.1: Nitrogen metabolism
Organism: Kocuria palustris
5 reactions and 4 genes.
The model file names no subsystems; reactions are grouped by the subsystem or pathway that their identifiers have in BiGG, VMH, KEGG or MetaCyc, so a group may be only a fragment of its pathway.

1. ammonium-hydroxide:NADP+ oxidoreductase, EC 1.6.6.-, 1.7.1.15, 1.7.1.4
   3 NADH + 5 H+ + Nitrite → 2 H2O + 3 NAD + NH3  (cytosol)
   Genes: KPaMU14_RS09120 and KPaMU14_RS09125

2. carbonate hydro-lyase (carbon-dioxide-forming), EC 4.2.1.1
   H+ + H2CO3 ⇌ H2O + CO2  (cytosol)
   Genes: KPaMU14_RS09405
   KEGG R00132

3. nitric oxide, NAD(P)H2:oxygen oxidoreductase, EC 1.14.12.17
   NADH + 2 O2 + 2 NO ⇌ NAD + H+ + 2 Nitrate  (cytosol)
   Genes: KPaMU14_RS00080
   KEGG R05724

4. nitric oxide, NADPH2:oxygen oxidoreductase, EC 1.14.12.17
   NADPH + 2 O2 + 2 NO ⇌ NADP + H+ + 2 Nitrate  (cytosol)
   Genes: KPaMU14_RS00080
   KEGG R05725

5. Nitrite reductase (NAD(P)H), EC 1.7.1.4
   3 NADPH + 5 H+ + Nitrite → 2 H2O + 3 NADP + NH3  (cytosol)
   Genes: KPaMU14_RS09125 or KPaMU14_RS09120

Genes: KPaMU14_RS09120, KPaMU14_RS09125, KPaMU14_RS09405, KPaMU14_RS00080